Lachnobacterium_bovis_NK4B19_[LacbovNK4B19_FD]-draft (thh32/MiMiC2): octane oxidation
Organism: Lachnobacterium bovis NK4B19
33 reactions.

- ATP + CoA + Butyrate → PPi + H+ + AMP + Butyryl-CoA in the cytosol. Butanoate:CoA ligase (AMP-forming) (EC 6.2.1.3), no gene assigned. KEGG R01176; MetaNetX MNXR106852.
- ATP + CoA + Palmitate → PPi + H+ + AMP + Palmitoyl-CoA in the cytosol. Palmitate:CoA ligase (AMP-forming) (EC 6.2.1.3), no gene assigned. KEGG R01280; MetaNetX MNXR99153.
- ATP + CoA + fa1 → PPi + AMP + fa1coa in the cytosol. FACOAL140(ISO) (EC 6.2.1.3), no gene assigned.
- ATP + CoA + fa4 → PPi + AMP + fa4coa in the cytosol. FACOAL150(anteiso) (EC 6.2.1.3), no gene assigned.
- ATP + CoA + fa3 → PPi + AMP + fa3coa in the cytosol. FACOAL150(ISO) (EC 6.2.1.3), no gene assigned.
- ATP + CoA + fa6 → PPi + AMP + fa6coa in the cytosol. FACOAL160(ISO) (EC 6.2.1.3), no gene assigned.
- ATP + CoA + fa12 → PPi + AMP + fa12coa in the cytosol. FACOAL170(anteiso) (EC 6.2.1.3), no gene assigned.
- ATP + CoA + fa11 → PPi + AMP + fa11coa in the cytosol. FACOAL170(ISO) (EC 6.2.1.3), no gene assigned.
- ATP + CoA + Myristic acid → PPi + H+ + AMP + Myristoyl-CoA in the cytosol. acyl-coenzyme A ligase (EC 6.2.1.3), no gene assigned.
- ATP [cytosol] + CoA [cytosol] + H+ [extracellular space] + Decanoate [extracellular space] → PPi [cytosol] + 2 H+ [cytosol] + AMP [cytosol] + Decanoyl-CoA [cytosol]. fatty-acid-CoA ligase (decanoate transport via vectoral Co-A coupling) (EC 6.2.1.3), no gene assigned.
- ATP [cytosol] + CoA [cytosol] + H+ [extracellular space] + ddca [extracellular space] → PPi [cytosol] + 2 H+ [cytosol] + AMP [cytosol] + Lauroyl-CoA [cytosol]. fatty-acid-CoA ligase (dodecanoate transport via vectoral Co-A coupling) (EC 6.2.1.3), no gene assigned.
- ATP [cytosol] + CoA [cytosol] + H+ [extracellular space] + Myristic acid [extracellular space] → PPi [cytosol] + 2 H+ [cytosol] + AMP [cytosol] + Myristoyl-CoA [cytosol]. fatty-acid-CoA ligase (tetradecanoate transport via vectoral Co-A coupling) (EC 6.2.1.3), no gene assigned.
- ATP [cytosol] + CoA [cytosol] + H+ [extracellular space] + tetradecenoate [extracellular space] → PPi [cytosol] + H+ [cytosol] + AMP [cytosol] + Tetradecenoyl-CoA [cytosol]. fatty-acid-CoA ligase (tetradecenoate transport via vectoral Co-A coupling) (EC 6.2.1.3), no gene assigned.
- ATP [cytosol] + CoA [cytosol] + H+ [extracellular space] + Palmitate [extracellular space] → PPi [cytosol] + 2 H+ [cytosol] + AMP [cytosol] + Palmitoyl-CoA [cytosol]. fatty-acid-CoA ligase (hexadecanoate transport via vectoral Co-A coupling) (EC 6.2.1.3), no gene assigned.
- ATP [cytosol] + CoA [cytosol] + H+ [extracellular space] + hexadecenoate [extracellular space] → PPi [cytosol] + H+ [cytosol] + AMP [cytosol] + Hexadecenoyl-CoA [cytosol]. fatty-acid-CoA ligase (hexadecenoate transport via vectoral Co-A coupling) (EC 6.2.1.3), no gene assigned.
- ATP [cytosol] + CoA [cytosol] + H+ [extracellular space] + ocdca [extracellular space] → PPi [cytosol] + 2 H+ [cytosol] + AMP [cytosol] + strcoa [cytosol]. fatty-acid-CoA ligase (octadecanoate transport via vectoral Co-A coupling) (EC 6.2.1.3), no gene assigned.
- ATP [cytosol] + CoA [cytosol] + H+ [extracellular space] + octadecenoate [extracellular space] → PPi [cytosol] + H+ [cytosol] + AMP [cytosol] + Octadecenoyl-CoA [cytosol]. fatty-acid-CoA ligase (octadecenoate transport via vectoral Co-A coupling) (EC 6.2.1.3), no gene assigned.
- ATP [cytosol] + CoA [cytosol] + H+ [extracellular space] + Hexanoate [extracellular space] → PPi [cytosol] + 2 H+ [cytosol] + AMP [cytosol] + Hexanoyl-CoA [cytosol]. fatty-acid-CoA ligase (hexanoate transport via vectoral Co-A coupling) (EC 6.2.1.3), no gene assigned.
- ATP [cytosol] + CoA [cytosol] + H+ [extracellular space] + octanoate [extracellular space] → PPi [cytosol] + 2 H+ [cytosol] + AMP [cytosol] + Octanoyl-CoA [cytosol]. fatty-acid-CoA ligase (octanoate transport via vectoral Co-A coupling) (EC 6.2.1.3), no gene assigned.
- ATP + CoA + octanoate → PPi + H+ + AMP + Octanoyl-CoA in the cytosol. octanoyl-CoA ligase (EC 6.2.1.3), no gene assigned. MetaNetX MNXR99205.
- ATP + CoA + octadecynoate → PPi + AMP + Octadecynoyl-CoA in the cytosol. fatty-acid--CoA ligase (octadecynoate) (EC 6.2.1.3), no gene assigned.
- ATP + CoA + ocdca → PPi + H+ + AMP + strcoa in the cytosol. acyl-coenzyme A ligase (EC 6.2.1.3), no gene assigned. MetaNetX MNXR99164.
- ATP + CoA + ddca → PPi + H+ + AMP + Lauroyl-CoA in the cytosol. acyl-coenzyme A ligase (EC 6.2.1.3), no gene assigned. MetaNetX MNXR120051.
- ATP + CoA + Decanoate → PPi + H+ + AMP + Decanoyl-CoA in the cytosol. fatty-acid--CoA ligase (decanoate), peroxisomal (EC 6.2.1.3), no gene assigned. MetaNetX MNXR118203.
- ATP + CoA + Fatty acid (Iso-C16:1) ⇌ PPi + H+ + AMP + Iso-C16:1 CoA in the cytosol. fatty-acid--CoA ligase (Iso-C16:1) (EC 6.2.1.3), no gene assigned.
- ATP + CoA + Fatty acid (Anteiso-C17:1) ⇌ PPi + H+ + AMP + Anteiso-C17:1 CoA in the cytosol. fatty-acid--CoA ligase (anteiso-C17:1) (EC 6.2.1.3), no gene assigned.
- ATP + CoA + Fatty acid (Iso-C17:1) ⇌ PPi + H+ + AMP + Iso-C17:1 CoA in the cytosol. fatty-acid--CoA ligase (Iso-C17:1) (EC 6.2.1.3), no gene assigned.
- ATP + CoA + fa1 → PPi + AMP + Iso-C14:0 CoA in the cytosol. fatty-acid--CoA ligase (Iso-C14:0) (EC 6.2.1.3), no gene assigned.
- ATP + CoA + fa4 → PPi + AMP + Anteiso-C15:0 CoA in the cytosol. fatty-acid--CoA ligase (anteiso-C15:0) (EC 6.2.1.3), no gene assigned.
- ATP + CoA + fa3 → PPi + AMP + Iso-C15:0 CoA in the cytosol. fatty-acid--CoA ligase (Iso-C15:0) (EC 6.2.1.3), no gene assigned.
- ATP + CoA + fa6 → PPi + AMP + Iso-C16:0 CoA in the cytosol. fatty-acid--CoA ligase (Iso-C16:0) (EC 6.2.1.3), no gene assigned.
- ATP + CoA + fa11 → PPi + AMP + Iso-C17:0 CoA in the cytosol. fatty-acid--CoA ligase (Iso-C17:0) (EC 6.2.1.3), no gene assigned.
- ATP + CoA + Oleate → PPi + H+ + AMP + cis-octadec-9-enoyl-coa in the cytosol. acyl coa transferase (c18:1(c9)) (EC 6.2.1.3), no gene assigned. MetaNetX MNXR122919.